1870991.0 (lanl/friendlyNets): Terpenoid backbone biosynthesis
Organism: Massilioclostridium coli
11 reactions and 6 genes.
The model file names no subsystems; reactions are grouped by the subsystem or pathway that their identifiers have in BiGG, VMH, KEGG or MetaCyc, so a group may be only a fragment of its pathway.

- 2-C-methyl-D-erythritol4-phosphate + NADP ⇌ 1-deoxy-D-xylulose5-phosphate + NADPH + H+ in the cytosol. 1-Deoxy-D-xylulose-5-phosphate isomeroreductase (EC 1.1.1.267), encoded by WP_270739445.1.
- CTP + 2-C-methyl-D-erythritol4-phosphate → PPi + 4--cytidine5-diphospho-2-C-methyl-D-erythritol in the cytosol. CTP: 2-C-Methyl-D-erythritol 4-phosphate cytidylyltransferase (EC 2.7.7.60), encoded by WP_270739340.1.
- 4--cytidine5-diphospho-2-C-methyl-D-erythritol + ATP → ADP + H+ + 2-phospho-4--cytidine5-diphospho-2-C-methyl-D-erythritol in the cytosol. ATP:4-(Cytidine 5'-diphospho)-2-C-methyl-D-erythritol 2-phosphotransferase (EC 2.7.1.148), encoded by WP_270739345.1.
- 2-phospho-4--cytidine5-diphospho-2-C-methyl-D-erythritol ⇌ 2-C-methyl-D-erythritol2-4-cyclodiphosphate + CMP in the cytosol. 2-Phospho-4-(cytidine 5'-diphospho)-2-C-methyl-D-erythritol CMP-lyase (cyclizing) (EC 4.6.1.12), encoded by WP_186996594.1.
- 2 H+ + 2-C-methyl-D-erythritol2-4-cyclodiphosphate + 2 Reducedferredoxin → H2O + 1-Hydroxy-2-methyl-2-butenyl 4-diphosphate + 2 Oxidizedferredoxin in the cytosol. (E)-4-hydroxy-3-methylbut-2-en-1-yl-diphosphate:oxidized ferredoxinoxidoreductase (hydrating) (EC 1.17.7.1), no gene assigned.
- NADPH + H+ + 1-Hydroxy-2-methyl-2-butenyl 4-diphosphate → DMAPP + H2O + NADP in the cytosol. dimethyallyl diphosphate:NADP+ oxidoreductase (EC 1.17.1.2), no gene assigned.
- Isopentenyldiphosphate + DMAPP → PPi + H+ + Geranyldiphosphate in the cytosol. Dimethylallyl-diphosphate:isopentenyl-diphosphate (EC 2.5.1.1), no gene assigned.
- Geranyldiphosphate + Isopentenyldiphosphate → PPi + H+ + Farnesyldiphosphate in the cytosol. Geranyl-diphosphate:isopentenyl-diphosphate geranyltrans-transferase (EC 2.5.1.10), encoded by WP_270739469.1.
- 4 Isopentenyldiphosphate + Farnesyldiphosphate → 4 PPi + 4 H+ + all-trans-Heptaprenyl diphosphate in the cytosol. (2E,6E)-farnesyl-diphosphate:isopentenyl-diphosphate farnesyltranstransferase (adding 4 isopentenyl units) (EC 2.5.1.30), encoded by WP_270739630.1.
- NADPH + H+ + 1-Hydroxy-2-methyl-2-butenyl 4-diphosphate → H2O + NADP + Isopentenyldiphosphate in the cytosol. isopentenyl-diphosphate:NAD(P)+ oxidoreductase (EC 1.17.1.2), no gene assigned.
- 7 Isopentenyldiphosphate + trans,trans,cis-Geranylgeranyl diphosphate → 7 PPi + 7 H+ + Bactoprenyl diphosphate in the cytosol. (2E,6E)-farnesyl-diphosphate:isopentenyl-diphosphate cistransferase (adding 8 isopentenyl units) (EC 2.5.1.31), no gene assigned.

Genes: WP_270739445.1, WP_186996594.1, WP_270739345.1, WP_270739340.1, WP_270739469.1, WP_270739630.1